Sinorhizobium_meliloti_1021 (zoey-rw/soil_microbe_GEMs): Cysteine and methionine metabolism
Organism: Sinorhizobium meliloti 1021
11 reactions and 14 genes.
The model file names no subsystems; reactions are grouped by the subsystem or pathway that their identifiers have in BiGG, VMH, KEGG or MetaCyc, so a group may be only a fragment of its pathway.

- Acetyl-CoA + L-Serine => CoA + O-Acetyl-L-serine in the cytoplasm. serine O-acetyltransferase (EC 2.3.1.30), encoded by COBRAProtein958 [smc02113].
- H2S + O-Acetyl-L-serine => Acetate + L-Cysteine in the cytoplasm. Cysteine synthase (EC 2.5.1.47), encoded by COBRAProtein535 [smc00421] or COBRAProtein704 [smc01174].
- H2O + L-Cysteine => NH3 + Pyruvate + H+ + H2S in the cytoplasm. L-Cysteine L-homocysteine-lyase (deaminating) (EC 4.1.99.1), encoded by COBRAProtein959 [smc02117].
- H2S + O-Succinyl-L-homoserine => Succinate + Homocysteine in the cytoplasm. O-succinylhomoserine sulfhydrylase (EC 2.5.1.48), encoded by COBRAProtein985 [smc02217].
- Homocysteine + 5-Methyltetrahydrofolate <=> L-Methionine + Tetrahydrofolate in the cytoplasm. B12-dependent methionine synthase (EC 2.1.1.14), encoded by COBRAProtein1169 [smc03112].
- H2O + N-Formyl-L-methionine <=> Formate + L-Methionine in the cytoplasm. N-Formyl-L-methionine amidohydrolase (EC 3.5.1.31), encoded by COBRAProtein685 [smc01101].
- H2O + ATP + L-Methionine => Phosphate + PPi + S-Adenosyl-L-methionine in the cytoplasm. S-adenosylmethionine synthetase (EC 2.5.1.6), encoded by COBRAProtein688 [smc01109].
- H2O + L-Methionine + trdox <=> H+ + L-Methionine S-oxide + trdrd in the cytoplasm. L-methionine:oxidized-thioredoxin S-oxidoreductase (EC 1.8.4.13), encoded by COBRAProtein1141 [smc02885] or COBRAProtein132 [sma1896].
- H2O + S-Adenosyl-homocysteine <=> Homocysteine + Adenosine in the cytoplasm. S-adenosyl-homocysteine hydrolase (EC 3.3.1.1), encoded by COBRAProtein1100 [smc02755].
- Succinyl-CoA + L-Homoserine => CoA + O-Succinyl-L-homoserine in the cytoplasm. Homoserine O-succinyltransferase (EC 2.3.1.46), encoded by COBRAProtein1220 [smc03797].
- H2O + O-Succinyl-L-homoserine => NH3 + Succinate + H+ + 2-Oxobutyrate in the cytoplasm. O-Acetyl-L-homoserine succinate-lyase (EC 2.5.1.48), encoded by COBRAProtein1068 [smc02595] or COBRAProtein925 [smc01976].

Genes: COBRAProtein958, COBRAProtein535, COBRAProtein704, COBRAProtein1220, COBRAProtein985, COBRAProtein1169, COBRAProtein1068, COBRAProtein925, COBRAProtein685, COBRAProtein688, COBRAProtein1100, COBRAProtein959, COBRAProtein1141, COBRAProtein132